AGORA2 Salmonella enterica subsp enterica serovar Paratyphi B str SPB7: Nucleotide sugar metabolism
Organism: Salmonella enterica subsp enterica serovar Paratyphi B str SPB7
6 reactions and 14 genes.

1. GTP:alpha-D-glucose-1-phosphate guanylyltransferase
   D-Glucose 1-phosphate + GTP + H+ => GDP-glucose + Diphosphate  (cytosol)
   Genes: WP_000011576.1 or SPAB_RS10265

2. CDP-3,6-dideoxy-D-glucose 2-epimerase
   CDP-3,6-dideoxy-D-glucose <=> CDP-3,6-dideoxy-D-mannose  (cytosol)
   Genes: WP_000866685.1 or SPAB_RS19780

3. ADP:glucose-1-phosphate adenylyltransferase
   ADP + D-Glucose 1-phosphate + H+ <=> ADP alpha-D-glucoside(2-) + phosphate  (cytosol)
   Genes: WP_001092257.1

4. Glucose-1-Phosphate Thymidylyltransferase, EC 2.7.7.24
   dTTP + D-Glucose 1-phosphate + H+ => dTDP-glucose(2-) + Diphosphate  (cytosol)
   Genes: SPAB_RS03870 or WP_000676077.1 or SPAB_RS19795

5. DTDPglucose 4, 6-Dehydratase, EC 4.2.1.46
   dTDP-glucose(2-) => dTDP-4-dehydro-6-deoxy-alpha-D-glucose(2-) + H2O  (cytosol)
   Genes: SPAB_RS03860 or WP_000822147.1 or WP_000697846.1 or SPAB_RS19790

6. ATP:D-ribose-5-phosphate 1-phosphotransferase
   ATP + alpha-D-Ribose 5-phosphate <=> ADP + H+ + D-Ribose 1,5-bisphosphate  (cytosol)
   Genes: WP_000068097.1 or SPAB_RS06065